A KEGG organism pathway
Organism: Streptomyces sp. FR-008 (Prokaryotes > Bacteria > Actinomycetota > Streptomyces)
Derived from the reference map by orthology, which does not show that the pathway is active here.
Only part of this genome's gene assignments is listed here.

## Reactions
* trans-Anhydromevalonate 5-phosphate => Isopentenyl phosphate. trans-Anhydromevalonate 5-phosphate <=> Isopentenyl phosphate + CO2 (R12895, EC 4.1.1.126). Catalysed by flavin prenyltransferase: SFR_4223.
* 1-Deoxy-D-xylulose 5-phosphate => 2-C-Methyl-D-erythritol 4-phosphate. 2-C-Methyl-D-erythritol 4-phosphate + NADP+ <=> 1-Deoxy-D-xylulose 5-phosphate + NADPH + H+ (R05688, EC 1.1.1.267). Catalysed by 1-deoxy-D-xylulose-5-phosphate reductoisomerase: SFR_1533.

This pathway is Terpenoid backbone biosynthesis - Streptomyces sp. FR-008.
KEGG pathway stfr00900
Class: Metabolism > Metabolism of terpenoids and polyketides
